Aminobenzoate degradation in Chlamydia pneumoniae
Subsystem of 83558.19 (emmamglass/Bacterial_Pathogens_GENRE_Database), a genome-scale metabolic model of Chlamydia pneumoniae. It holds 3 reactions and 4 genes.
The model file names no subsystems; reactions are grouped by the subsystem or pathway that their identifiers have in BiGG, VMH, KEGG or MetaCyc, so a group may be only a fragment of its pathway.
Gene identifiers with a prefix, such as pstg:E8M01_18255, appear to be sequence matches in KEGG and can belong to other species.

- Vanillin + H2O + NAD <-> Vanillate + NADH + 2 H+ in the cytosol. vanillin:NAD oxidoreductase (EC 1.2.1.67), encoded by pstg:E8M01_18255.
- Benzamide + H2O -> Benzoate + NH3 in the cytosol. Acylamide aminohydrolase (EC 3.5.1.4), encoded by lagg:B0E33_10030.
- 4-Hydroxybenzoate + H+ -> Phenol + CO2 in the cytosol. 4-Hydroxybenzoate Carboxy-Lyase (Phenol-Forming) (EC 4.1.1.61), encoded by cpn:CPn0264 or cpn:CPn0328.

Genes: pstg:E8M01_18255, lagg:B0E33_10030, cpn:CPn0264, cpn:CPn0328